459_or_mb1_mdr_rdr_dp_mb2_lib_bz_fix (JorgeAEP/JorgeEspejel_MasterThesis): Pentose phosphate pathway
Organism: an organism or community that the file does not name
14 reactions and 15 genes.
The model file names no subsystems; reactions are grouped by the subsystem or pathway that their identifiers have in BiGG, VMH, KEGG or MetaCyc, so a group may be only a fragment of its pathway.

1. Sedoheptulose 1,7-bisphosphate D-glyceraldehyde-3-phosphate-lyase (FBA3), EC 4.1.2.13
   Sedoheptulose 1,7-bisphosphate <-> Dihydroxyacetone phosphate + D-Erythrose 4-phosphate  (cytosol)
   Genes: FOINLA_06492

2. Transaldolase (TALA), EC 2.2.1.2
   Glyceraldehyde 3-phosphate + Sedoheptulose 7-phosphate <-> D-Erythrose 4-phosphate + D-Fructose 6-phosphate  (cytosol)
   Genes: FOINLA_02317

3. Transketolase (TKT2), EC 2.2.1.1
   D-Erythrose 4-phosphate + D-Xylulose 5-phosphate <-> D-Fructose 6-phosphate + Glyceraldehyde 3-phosphate  (cytosol)
   Genes: FOINLA_01977 or FOINLA_05638 or FOINLA_05639 or (FOINLA_05638 and FOINLA_05639)

4. Transketolase (TKT1), EC 2.2.1.1
   Alpha-D-Ribose 5-phosphate + D-Xylulose 5-phosphate <-> Glyceraldehyde 3-phosphate + Sedoheptulose 7-phosphate  (cytosol)
   Genes: FOINLA_01977 or FOINLA_05638 or FOINLA_05639 or (FOINLA_05638 and FOINLA_05639)

5. Glucose 6-phosphate dehydrogenase (G6PDH2r), EC 1.1.1.363, 1.1.1.49
   D-Glucose 6-phosphate + NADP+ <-> 6-phospho-D-glucono-1,5-lactone + H+ + NADPH  (cytosol)
   Genes: FOINLA_03287

6. 6-phosphogluconolactonase (PGL), EC 3.1.1.31
   6-phospho-D-glucono-1,5-lactone + H2O -> 6-Phospho-D-gluconate + H+  (cytosol)
   Genes: FOINLA_03286

7. 6-phosphogluconate dehydratase (EDD), EC 4.2.1.12
   6-Phospho-D-gluconate -> 2-Dehydro-3-deoxy-D-gluconate 6-phosphate + H2O  (cytosol)
   Genes: FOINLA_03284

8. 2-dehydro-3-deoxy-phosphogluconate aldolase (EDA), EC 4.1.2.14, 4.1.2.55
   2-Dehydro-3-deoxy-D-gluconate 6-phosphate -> Glyceraldehyde 3-phosphate + Pyruvate  (cytosol)
   Genes: FOINLA_02119

9. Phosphogluconate dehydrogenase (GND), EC 1.1.1.351, 1.1.1.44
   6-Phospho-D-gluconate + NADP+ -> CO2 + NADPH + D-Ribulose 5-phosphate  (cytosol)
   Genes: FOINLA_04680

10. Ribulose 5-phosphate 3-epimerase (RPE), EC 5.1.3.1
   D-Ribulose 5-phosphate <-> D-Xylulose 5-phosphate  (cytosol)
   Genes: FOINLA_04474

11. Phosphoketolase (xylulose-5-phosphate utilizing) (PKETX)
   Phosphate + D-Xylulose 5-phosphate -> Acetyl phosphate + Glyceraldehyde 3-phosphate + H2O  (cytosol)
   Genes: FOINLA_05988

12. Ribose-5-phosphate isomerase (RPI), EC 5.3.1.6
   Alpha-D-Ribose 5-phosphate <-> D-Ribulose 5-phosphate  (cytosol)
   Genes: FOINLA_04576 or FOINLA_05146

13. Glucose 6 phosphate isomerase (G6PI), EC 5.1.3.15, 5.3.1.9
   D-Glucose 6-phosphate <-> Beta D glucose 6 phosphate  (cytosol)
   Genes: FOINLA_03074

14. Beta-D-Glucose-6-phosphate NADP+ 1-oxoreductase (G6PBDH), EC 1.1.1.363, 1.1.1.49
   Beta D glucose 6 phosphate + NADP+ -> 6-phospho-D-glucono-1,5-lactone + H+ + NADPH  (cytosol)
   Genes: FOINLA_03287